Pathway: Efferocytosis - Brucella abortus S19
KEGG pathway bmc04148
Organism: Brucella abortus S19 (Prokaryotes > Bacteria > Alphaproteobacteria > Brucella)
The steps and any description are KEGG's general ones. This genome's genes are matched to them by orthology.
Class: Cellular Processes > Transport and catabolism

Genes:
  BAbS19_II03190: Arginase [K01476; EC 3.5.3.1]
  BAbS19_II00910: Orn/DAP/Arg decarboxylase, family 2 [K01581; EC 4.1.1.17]
  BAbS19_I14580: Ubiquinol-cytochrome
